One subsystem of SRR9206002.asm1 (Gibbons-Lab/2021_microbiome_course_data), a genome-scale metabolic model of an organism or community that the file does not name: 98 reactions and 63 genes.
The model file names no subsystems; reactions are grouped by the subsystem or pathway that their identifiers have in BiGG, VMH, KEGG or MetaCyc, so a group may be only a fragment of its pathway.

- 3-Hydroxypropanal + H+ + NADPH <-> 1,3-Propanediol + NADP+ in the cytosol. 1,3-propanediol dehydrogenase, encoded by k141_43_162.
- 2-Dehydro-D-gluconate + H+ + NADH -> D-Gluconate + NAD+ in the cytosol. 2-dehydro-D-gluconate reductase (NADH), encoded by k141_16_202. Rhea 27910, 27911; MetaNetX MNXR94783.
- 2-Dehydro-D-gluconate + H+ + NADPH -> D-Gluconate + NADP+ in the cytosol. 2-dehydro-D-gluconate reductase (NADPH) (EC 1.1.1.215), encoded by k141_16_202. Rhea 16653, 16654; KEGG R01739; MetaNetX MNXR94784.
- 1,4-alpha-D-glucan -> Maltohexaose in the cytosol. Alpha-amylase, encoded by k141_15_34. MetaNetX MNXR95153.
- H2O + Maltohexaose -> D-Glucose + Maltopentaose in the cytosol. Maltodextrin glucosidase (maltohexaose) (EC 3.2.1.20), encoded by k141_15_89. MetaNetX MNXR101622.
- H2O + Maltopentaose -> D-Glucose + Maltotetraose in the cytosol. Maltodextrin glucosidase (maltopentaose) (EC 3.2.1.20, 3.2.1.74), encoded by k141_15_89. MetaNetX MNXR101621.
- H2O + Maltotetraose -> D-Glucose + Maltotriose in the cytosol. Maltodextrin glucosidase (maltotetraose), encoded by k141_15_89. MetaNetX MNXR101620.
- H2O + Maltotriose -> D-Glucose + Maltose in the cytosol. Maltodextrin glucosidase (maltotriose) (EC 3.2.1.20), encoded by k141_15_89. MetaNetX MNXR101619.
- Maltoheptaose + Phosphate <-> D-Glucose 1-phosphate + Maltohexaose in the cytosol. Maltodextrin phosphorylase (maltoheptaose) (EC 2.4.1.1), no gene assigned. MetaNetX MNXR101634.
- D-Glucose 1-phosphate <-> D-Glucose 6-phosphate in the cytosol. Phosphoglucomutase (EC 5.4.2.2, 5.4.2.5, 5.4.2.8), encoded by k141_25_273 or k141_43_216 or k141_43_75 or k141_8_172. KEGG R08639; MetaNetX MNXR102548.
- N-acetylmuramate 6-phosphate + H2O -> N-Acetyl-D-glucosamine 6-phosphate + D-Lactate in the cytosol. N-acetylmuramate 6-phosphate hydrolase (EC 4.2.1.126), no gene assigned. Rhea 26410, 26411; KEGG R08555; MetaNetX MNXR95273.
- N-Acetyl-D-glucosamine 6-phosphate + H2O -> Acetate + D-Glucosamine 6-phosphate in the cytosol. N-acetylglucosamine-6-phosphate deacetylase (EC 3.5.1.25), encoded by k141_7_32. Rhea 22936, 22937; KEGG R02059; MetaNetX MNXR95528.
- D-Glucosamine 6-phosphate + H2O -> D-Fructose 6-phosphate + Ammonium in the cytosol. Glucosamine-6-phosphate deaminase (EC 3.5.99.6), encoded by k141_15_45. KEGG R00765; MetaNetX MNXR99905.
- D-Fructose 6-phosphate + H2O -> D-Fructose + Phosphate in the cytosol. D-fructose 6-phosphate phosphatase, encoded by k141_43_178 or k141_43_75. MetaNetX MNXR99077.
- ATP + D-Fructose -> ADP + D-Fructose 6-phosphate + H+ in the cytosol. Hexokinase (D-fructose:ATP) (EC 2.7.1.1, 2.7.1.4), encoded by k141_8_100 or k141_8_79. KEGG R00867; MetaNetX MNXR100614.
- D-Mannose 6-phosphate <-> D-Fructose 6-phosphate in the cytosol. Mannose-6-phosphate isomerase (EC 5.3.1.8), encoded by k141_17_52 or k141_1_40. KEGG R01819; MetaNetX MNXR101382.
- NAD+ + D-Sorbitol 6-phosphate <-> D-Fructose 6-phosphate + H+ + NADH in the cytosol. Sorbitol-6-phosphate dehydrogenase (EC 1.1.1.140), no gene assigned. Rhea 19837, 19838; KEGG R05607; MetaNetX MNXR104285.
- N-Acetyl-D-mannosamine 6-phosphate <-> N-Acetyl-D-glucosamine 6-phosphate in the cytosol. N-acetylmannosamine 6-phosphate epimerase (EC 5.1.3.9), no gene assigned. Rhea 25257, 25258; KEGG R02087; MetaNetX MNXR95804.
- N-Acetylneuraminate -> N-Acetyl-D-mannosamine + Pyruvate in the cytosol. N-Acetylneuraminate lyase (EC 4.1.3.3), encoded by k141_15_162. Rhea 23296, 23297; KEGG R01811; MetaNetX MNXR95296.
- Methylisocitrate <-> Pyruvate + Succinate in the cytosol. Methylisocitrate lyase (EC 4.1.3.30), no gene assigned. Rhea 16809, 16810; KEGG R00409; MetaNetX MNXR101415.
- 3-Methylbutanoic acid + Succinyl-CoA <-> Isovaleryl-CoA + Succinate in the cytosol. 3-oxoacid CoA-transferase (Succinyl-CoA: 3-methylbutanoate), encoded by k141_36_28. MetaNetX MNXR102149.
- Propanoyl-CoA + Succinate -> Propionate (n-C3:0) + Succinyl-CoA in the cytosol. Propanoyl-CoA: succinate CoA-transferase (EC 2.8.3.1), encoded by k141_36_28. MetaNetX MNXR103103.
- ADP + Propanoyl phosphate <-> ATP + Propionate (n-C3:0) in the cytosol. Propionate kinase (EC 2.7.2.15), no gene assigned. MetaNetX MNXR95897.
- Succinyl-CoA -> (S)-Methylmalonyl-CoA in the cytosol. Methylmalonyl-CoA mutase, encoded by k141_15_197. MetaNetX MNXR101660.
- H+ + (S)-Methylmalonyl-CoA -> CO2 + Propanoyl-CoA in the cytosol. Methylmalonyl-CoA decarboxylase (EC 4.1.1.41, 4.1.1.9), encoded by k141_36_23. Rhea 21396, 21397; KEGG R00923; MetaNetX MNXR101656.
- H2O + Oxaloacetate + Propanoyl-CoA -> 2-Methylcitrate + CoA + H+ in the cytosol. 2-methylcitrate synthase (EC 2.3.3.5), encoded by k141_43_154. Rhea 23780, 23781; KEGG R00931; MetaNetX MNXR101417.
- 2-Methylcitrate -> Cis-2-Methylaconitate + H2O in the cytosol. 2-methylcitrate dehydratase (EC 4.2.1.79), no gene assigned. Rhea 17725, 17726; KEGG R04424; MetaNetX MNXR101413.
- Cis-2-Methylaconitate + H2O <-> Methylisocitrate in the cytosol. 2-methylisocitrate dehydratase (EC 4.2.1.99), encoded by k141_16_90 or k141_7_80. Rhea 17941, 17942; KEGG R04425; MetaNetX MNXR101580.
- Phosphate + Propanoyl-CoA -> CoA + Propanoyl phosphate in the cytosol. Phosphate acetyltransferase (EC 2.3.1.222, 2.3.1.8), encoded by k141_15_326 or k141_43_301. Rhea 28046, 28047; KEGG R00921; MetaNetX MNXR102416.
- (R)-Methylmalonyl-CoA <-> (S)-Methylmalonyl-CoA in the cytosol. Methylmalonyl-CoA epimerase (EC 5.1.99.1), encoded by k141_36_22. Rhea 20553, 20554; KEGG R02765; MetaNetX MNXR101657.
- Succinyl-CoA -> (R)-Methylmalonyl-CoA in the cytosol. Methylmalonyl-CoA mutase (EC 5.4.99.2), encoded by k141_15_197 or (k141_15_197 and k141_15_198). Rhea 22888, 22889; KEGG R00833; MetaNetX MNXR101661.
- Methanol + NAD+ <-> Formaldehyde + H+ + NADH in the cytosol. Alcohol dehydrogenase (methanol) (EC 1.1.1.244), encoded by k141_15_290 or k141_17_50. Rhea 19401, 19402; KEGG R00605; MetaNetX MNXR95708.
- D-Glyceraldehyde + H+ + NADH <-> Glycerol + NAD+ in the cytosol. Alcohol dehydrogenase (glycerol) (EC 1.1.1.21, 1.1.1.72), encoded by k141_15_130 or k141_15_342. Rhea 30027, 30028; KEGG R01036; MetaNetX MNXR95709.
- Glycerol + NAD+ -> Dihydroxyacetone + H+ + NADH in the cytosol. Glycerol dehydrogenase (EC 1.1.1.6), encoded by k141_17_78. Rhea 13769, 13770; KEGG R01034; MetaNetX MNXR100326.
- Dihydroxyacetone + Phosphoenolpyruvate -> Dihydroxyacetone phosphate + Pyruvate in the cytosol. Dihydroxyacetone phosphotransferase (EC 2.7.1.121), encoded by k141_28_31 or (k141_28_31 and k141_28_32). Rhea 18381, 18382; KEGG R01012; MetaNetX MNXR97364.
- Dihydroxyacetone phosphate + H2O -> Dihydroxyacetone + Phosphate in the cytosol. Alkaline phosphatase (EC 3.1.3.1, 3.1.3.2), encoded by k141_15_265 or k141_43_75 or k141_7_112. Rhea 51728, 51729; KEGG R01010; MetaNetX MNXR95764.
- L-Fuculose 1-phosphate <-> Dihydroxyacetone phosphate + L-Lactaldehyde in the cytosol. L-fuculose 1-phosphate aldolase (EC 4.1.2.17), no gene assigned. Rhea 12933, 12934; KEGG R02262; MetaNetX MNXR99470.
- Glycerol 3-phosphate + NADP+ <-> Dihydroxyacetone phosphate + H+ + NADPH in the cytosol. Glycerol-3-phosphate dehydrogenase (NADP) (EC 1.1.1.94), encoded by k141_16_227. Rhea 11096, 11097; KEGG R00844; MetaNetX MNXR99877.
- D-Tagatose 1,6-biphosphate <-> Dihydroxyacetone phosphate + Glyceraldehyde 3-phosphate in the cytosol. Tagatose-bisphosphate aldolase (EC 4.1.2.40), encoded by k141_16_149. Rhea 22948, 22949; KEGG R01069; MetaNetX MNXR104798.
- H+ + L-Lactaldehyde + NADH <-> (S)-Propane-1,2-diol + NAD+ in the cytosol. Lacaldehyde reductase (S-propane-1,2-diol forming) (EC 1.1.1.77), encoded by k141_15_130 or k141_17_50. Rhea 15933, 15934; KEGG R02258; MetaNetX MNXR95714.
- ATP + Glycerol -> ADP + Glycerol 3-phosphate + H+ in the cytosol. Glycerol kinase (EC 2.7.1.30), encoded by k141_15_54. Rhea 21644, 21645; KEGG R00847; MetaNetX MNXR100348.
- Butanol + NAD+ <-> Butanal + H+ + NADH in the cytosol. Alcohol dehydrogenase (butanol) (EC 1.1.1.-), encoded by k141_15_130. Rhea 33199, 33200; KEGG R03544; MetaNetX MNXR95728.
- Butanal + H2O + NAD+ -> Butyrate (n-C4:0) + 2 H+ + NADH in the cytosol. Aldehyde dehydrogenase (butanal, NAD), no gene assigned. MetaNetX MNXR95755.
- Acetyl-CoA + Butyrate (n-C4:0) -> Acetate + Butanoyl-CoA in the cytosol. Acetyl-CoA:butyrate-CoA transferase (EC 2.8.3.8), no gene assigned. MetaNetX MNXR96217.
- H2O + NADP+ + Propanal -> 2 H+ + NADPH + Propionate (n-C3:0) in the cytosol. Aldehyde dehydrogenase (propanal, NADP), encoded by k141_43_162. MetaNetX MNXR95754.
- D Arabinose <-> D-Ribulose in the cytosol. L-fucose isomerase (EC 5.3.1.3), encoded by k141_15_55. Rhea 13849, 13850; KEGG R01577; MetaNetX MNXR95909.
- L-ascorbate-6-phosphate + H2O -> 3-keto-L-gulonate-6-phosphate + H+ in the cytosol. L-ascorbate 6-phosphate lactonase (EC 3.1.1.-), no gene assigned. Rhea 28803, 28804; KEGG R07677; MetaNetX MNXR138067.
- 3-keto-L-gulonate-6-phosphate + H+ -> CO2 + L-Xylulose 5-phosphate in the cytosol. 3-keto-L-gulonate 6-phosphate decarboxylase (EC 4.1.1.85), no gene assigned. Rhea 14353, 14354; KEGG R07125; MetaNetX MNXR100935.
- L-Xylulose 5-phosphate -> L-Ribulose 5-phosphate in the cytosol. L-xylulose 5-phosphate 3-epimerase (EC 5.-.-.-, 5.1.3.22), no gene assigned. Rhea 18497, 18498; KEGG R03244; MetaNetX MNXR105224.
- L-Ribulose 5-phosphate <-> D-Xylulose 5-phosphate in the cytosol. L-ribulose-phosphate 4-epimerase (EC 5.1.3.4), encoded by k141_43_69. Rhea 22368, 22369; KEGG R05850; MetaNetX MNXR103434.
- Diacetylchitobiose-6-phosphate + H2O -> N-Acetyl-D-glucosamine 6-phosphate + N-Acetyl-D-glucosamine in the cytosol. Diacetylchitobiose-6-phosphate hydrolase, no gene assigned. MetaNetX MNXR96671.
- 2-Dehydro-3-deoxy-D-gluconate + ATP -> 2-Dehydro-3-deoxy-D-gluconate 6-phosphate + ADP + H+ in the cytosol. 2-dehydro-3-deoxygluconokinase (EC 2.7.1.178, 2.7.1.45), encoded by k141_8_79. Rhea 14797, 14798; KEGG R01541; MetaNetX MNXR138209.
- 2,4-Dihydroxyhept-2-enedioate -> Pyruvate + Succinic semialdehyde in the cytosol. 2,4-dihydroxyhept-2-ene-1,7-dioic acid aldolase (EC 4.1.2.52), no gene assigned. KEGG R01647; MetaNetX MNXR138233.
- 2,5-diketo-D-gluconate + H+ + NADPH -> 2-Dehydro-L-gulonate + NADP+ in the cytosol. 2,5-diketo-D-gluconate reductase, encoded by k141_15_24 or k141_28_52. MetaNetX MNXR97489.
- 2-Dehydro-L-gulonate + H+ + NADH -> L-Idonate + NAD+ in the cytosol. 2-dehydro-L-gulonate reductase (NADH), encoded by k141_16_202. MetaNetX MNXR94787.
- 5-Dehydro-D-gluconate + H+ + NADH <-> L-Idonate + NAD+ in the cytosol. L-idonate 5-dehydrogenase (EC 1.1.1.264, 1.1.1.366), no gene assigned. Rhea 21172, 21173; KEGG R05683; MetaNetX MNXR100801.
- 2-Dehydro-L-gulonate + H+ + NADPH -> L-Idonate + NADP+ in the cytosol. 2-dehydro-L-gulonate reductase (NADPH), encoded by k141_16_202. MetaNetX MNXR94788.
- 2,5-diketo-D-gluconate + H+ + NADH -> 5-Dehydro-D-gluconate + NAD+ in the cytosol. 2,5-diketo-D-gluconate reductase (NADH), encoded by k141_16_202. Rhea 30103, 30104; MetaNetX MNXR97490.
- 2,5-diketo-D-gluconate + H+ + NADPH -> 5-Dehydro-D-gluconate + NADP+ in the cytosol. 2,5-diketo-D-gluconate reductase (NADPH) (EC 1.1.1.215), encoded by k141_16_202. Rhea 27634, 27635; KEGG R08879; MetaNetX MNXR97491.
- ATP + Deoxyribose -> 2-Deoxy-D-ribose 5-phosphate + ADP + H+ in the cytosol. Deoxyribokinase (EC 2.7.1.15), encoded by k141_15_132 or k141_8_79. KEGG R02750; MetaNetX MNXR97781.
- 2-Deoxy-D-ribose 5-phosphate -> Acetaldehyde + Glyceraldehyde 3-phosphate in the cytosol. Deoxyribose-phosphate aldolase (EC 4.1.2.4), no gene assigned. Rhea 12821, 12822; KEGG R01066; MetaNetX MNXR97787.
- Acetaldehyde + H2O + NAD+ -> Acetate + 2 H+ + NADH in the cytosol. Aldehyde dehydrogenase (acetaldehyde, NAD) (EC 1.2.1.3, 1.2.1.5), encoded by k141_15_287. Rhea 25294, 25295; KEGG R00710; MetaNetX MNXR95749.
- Acetaldehyde + H2O + NADP+ -> Acetate + 2 H+ + NADPH in the cytosol. Aldehyde dehydrogenase (acetaldehyde, NADP) (EC 1.2.1.-, 1.2.1.4, 1.2.1.5), encoded by k141_16_208 or k141_43_162. Rhea 25298, 25299; KEGG R00711; MetaNetX MNXR95750.
- D-tartrate -> H2O + Oxaloacetate in the cytosol. D(-)-tartrate dehydratase (EC 4.2.1.81), encoded by k141_30_1. Rhea 18289, 18290; KEGG R00340; MetaNetX MNXR97802.
- D-Fructose 1-phosphate + H2O -> D-Fructose + Phosphate in the cytosol. D-fructose 1-phosphate phosphatase, encoded by k141_43_178 or k141_43_75.
- L-Fucose <-> L-fuculose in the cytosol. L-fucose isomerase (EC 5.3.1.3), encoded by k141_15_55. MetaNetX MNXR99468.
- ATP + L-fuculose -> ADP + L-Fuculose 1-phosphate + H+ in the cytosol. L-fuculokinase (EC 2.7.1.51), encoded by k141_15_54. Rhea 12376, 12377; KEGG R03241; MetaNetX MNXR99469.
- H2O + Sucrose 6-phosphate -> D-Fructose + D-Glucose 6-phosphate in the cytosol. Beta-fructofuranosidase (EC 3.2.1.26), no gene assigned. KEGG R03921; MetaNetX MNXR99590.
- H2O + Melibiose -> D-Galactose + D-Glucose in the cytosol. A-galactosidase (melibiose) (EC 3.2.1.22), encoded by k141_15_89 or k141_7_130. MetaNetX MNXR138470.
- ATP + D-Galactose <-> ADP + Alpha-D-Galactose 1-phosphate + H+ in the cytosol. Galactokinase (EC 2.7.1.6), encoded by k141_7_12. Rhea 13553, 13554; KEGG R01092; MetaNetX MNXR99985.
- Galactitol 1-phosphate + NAD+ <-> H+ + NADH + D-Tagatose 6-phosphate in the cytosol. Galactitol-1-phosphate dehydrogenase (EC 1.1.1.251), no gene assigned. KEGG R05571; MetaNetX MNXR100275.
- ATP + D-Tagatose 6-phosphate -> ADP + H+ + D-Tagatose 1,6-biphosphate in the cytosol. Phosphofructokinase (EC 2.7.1.11, 2.7.1.144, 2.7.1.56), encoded by k141_36_33 or k141_43_245. Rhea 12420, 12421; KEGG R03236; MetaNetX MNXR102509.
- 6-Phospho-D-gluconate + H2O -> D-Gluconate + Phosphate in the cytosol. Phosphogluconate phosphatase, encoded by k141_43_75.
- (3S)-3-Hydroxyadipyl-CoA + NAD+ <-> H+ + NADH + 3-Oxoadipyl-CoA in the cytosol. 3-hydroxyadipyl-CoA dehydrogenase (NAD+) (EC 1.1.1.157, 1.1.1.35), no gene assigned. Rhea 34851, 34852; KEGG R06941; MetaNetX MNXR100555.
- H+ + Hydroxypyruvate + NADH -> (R)-Glycerate + NAD+ in the cytosol. Hydroxypyruvate reductase (NADH) (EC 1.1.1.26, 1.1.1.29, 1.1.1.81), encoded by k141_16_133 or k141_16_202. Rhea 17905, 17906; KEGG R01388; MetaNetX MNXR100325.
- H+ + Hydroxypyruvate + NADPH -> (R)-Glycerate + NADP+ in the cytosol. Hydroxypyruvate reductase (NADPH) (EC 1.1.1.79, 1.1.1.81), encoded by k141_16_133 or k141_16_202. Rhea 18657, 18658; KEGG R01392; MetaNetX MNXR100336.
- H2O + Lactose -> D-Galactose + D-Glucose in the cytosol. B-galactosidase (EC 3.2.1.108, 3.2.1.23), encoded by k141_16_254 or k141_43_61. Rhea 10076, 10077; KEGG R01100, R06114; MetaNetX MNXR101000.
- H2O + Lactose -> D-Galactose + D-Glucose in the periplasm. B-galactosidase (EC 3.2.1.108, 3.2.1.23), encoded by k141_15_329. Rhea 10076, 10077; KEGG R01100, R06114; MetaNetX MNXR101000.
- D-Malate + NAD+ -> CO2 + NADH + Pyruvate in the cytosol. Malate decarboxylating oxidoreductase (decarboxylating) (EC 1.1.1.83), encoded by k141_16_216. Rhea 18365, 18366; KEGG R00215; MetaNetX MNXR101339.
- H2O + Maltoheptaose -> D-Glucose + Maltohexaose in the cytosol. Maltodextrin glucosidase (maltoheptaose) (EC 3.2.1.20), encoded by k141_15_89. MetaNetX MNXR101623.
- 2-Oxobutanoate + CoA -> Formate + Propanoyl-CoA in the cytosol. 2-Oxobutanoate formate lyase (EC 2.3.1.54), encoded by k141_43_185 or k141_43_186 or (k141_43_185 and k141_43_186). Rhea 28054, 28055; KEGG R06987; MetaNetX MNXR102135.
- 2-Phosphoglycolate + H2O -> Glycolate + Phosphate in the cytosol. Phosphoglycolate phosphatase (EC 3.1.3.18), encoded by k141_39_7 or k141_43_216. Rhea 14369, 14370; KEGG R01334; MetaNetX MNXR102543.
- Glycolate + Ubiquinone-8 -> Glyoxylate + Ubiquinol-8 in the cytosol. Glycolate oxidase, encoded by k141_43_260. MetaNetX MNXR100339.
- L-Glutamate + Glyoxylate -> 2-Oxoglutarate + Glycine in the cytosol. Glycine transaminase (EC 2.6.1.4, 2.6.1.44), encoded by k141_16_131. Rhea 14089, 14090; KEGG R00372; MetaNetX MNXR100364.
- Glycolate + Menaquinone 8 -> Glyoxylate + Menaquinol 8 in the cytosol. Glycolate oxidase, encoded by k141_43_260. MetaNetX MNXR100340.
- 2-Demethylmenaquinone 8 + Glycolate -> 2-Demethylmenaquinol 8 + Glyoxylate in the cytosol. Glycolate oxidase, encoded by k141_43_260. MetaNetX MNXR100341.
- D-Mannose 1-phosphate <-> D-Mannose 6-phosphate in the cytosol. Phosphomannomutase (EC 5.4.2.8), encoded by k141_15_135 or k141_8_172. Rhea 11140, 11141; KEGG R01818; MetaNetX MNXR101729.
- H2O + D-Mannose 6-phosphate -> D-Mannose + Phosphate in the cytosol. Mannose 6-phosphate phosphatase, encoded by k141_43_178. Rhea 28554, 28555; MetaNetX MNXR101671.
- ATP + D-Mannose -> ADP + H+ + D-Mannose 6-phosphate in the cytosol. Hexokinase (D-mannose:ATP) (EC 2.7.1.1, 2.7.1.7), encoded by k141_8_100. Rhea 11028, 11029; KEGG R01326; MetaNetX MNXR95795.
- H+ + D-Lactaldehyde + NADPH -> (R)-Propane-1,2-diol + NADP+ in the cytosol. Propane-1,2-diol:NADP+ 1-oxidoreductase (EC 1.1.1), encoded by k141_15_24. MetaNetX MNXR103108.
- Alpha-D-Ribose 1-phosphate <-> Alpha-D-Ribose 5-phosphate in the cytosol. Phosphopentomutase (EC 5.4.2.2, 5.4.2.7), encoded by k141_8_172. MetaNetX MNXR103115.
- H2O + Alpha-D-Ribose 5-phosphate -> Phosphate + D-Ribose in the cytosol. Ribose 5-phosphate phosphatase, encoded by k141_43_178 or k141_43_75. MetaNetX MNXR103410.
- ATP + D-Ribose -> ADP + H+ + Alpha-D-Ribose 5-phosphate in the cytosol. Ribokinase (EC 2.7.1.15), encoded by k141_15_132 or k141_8_79. MetaNetX MNXR103431.
- H2O + D-Ribulose 5-phosphate -> Phosphate + D-Ribulose in the cytosol. Ribulose-5-Phosphate Phosphatase, encoded by k141_43_75.
- H2O + Sucrose -> D-Fructose + D-Glucose in the cytosol. Sucrose hydrolyzing enzyme (EC 2.4.1.10, 2.4.1.4, 2.4.1.9, 3.2.1.10, 3.2.1.20, 3.2.1.26, 3.2.1.48), no gene assigned. KEGG R00801, R06087; MetaNetX MNXR104638.
- UDPglucose <-> UDPgalactose in the cytosol. UDPglucose 4-epimerase (EC 5.1.3.2), encoded by k141_14_18 or k141_32_59. Rhea 22168, 22169; KEGG R00291; MetaNetX MNXR143428.
- D-Xylose <-> D-Xylulose in the cytosol. Xylose isomerase (EC 5.3.1.5), no gene assigned. Rhea 22816, 22817; KEGG R01432; MetaNetX MNXR105253.
- ATP + D-Xylulose -> ADP + H+ + D-Xylulose 5-phosphate in the cytosol. Xylulokinase (EC 2.7.1.17), encoded by k141_15_54. Rhea 10964, 10965; KEGG R01639; MetaNetX MNXR105255.

Genes: k141_43_162, k141_16_202, k141_15_34, k141_15_162, k141_7_32, k141_15_290, k141_17_50, k141_15_130, k141_15_342, k141_15_287, k141_16_208, k141_15_265, k141_43_75, k141_7_112, k141_15_55, k141_8_79, k141_28_31, k141_28_32, k141_15_24, k141_28_52, k141_15_132, k141_30_1, k141_43_178, k141_15_54, k141_16_227, k141_15_45, k141_7_12, k141_15_89, k141_7_130, k141_17_78, k141_43_260, k141_16_131, k141_8_100, k141_16_133, k141_16_254, k141_43_61, k141_15_329, k141_16_216, k141_17_52, k141_1_40, k141_43_154, k141_16_90, k141_7_80, k141_36_23, k141_36_22, k141_15_197, k141_15_198, k141_43_185, k141_43_186, k141_36_28, k141_36_33, k141_43_245, k141_39_7, k141_43_216, k141_25_273, k141_8_172, k141_15_135, k141_15_326, k141_43_301, k141_43_69, k141_16_149, k141_14_18, k141_32_59

Subsystem: Alternate Carbon Metabolism